Fatty acid oxidation in Escherichia coli UTI89 UPEC
Subsystem of AGORA2 Escherichia coli UTI89 UPEC, a genome-scale metabolic model of Escherichia coli UTI89 UPEC, version 2.01. It holds 11 reactions and 12 genes.

- Acetyl-CoA + Butanoyl-CoA <-> 3-Oxohexanoyl-CoA + CoA in the cytosol. acetyl-CoA C-acyltransferase (butanoyl-CoA) (r) (EC 2.3.1.16), encoded by 364106.8.peg.2533 or 364106.8.peg.2533 or 364106.8.peg.2652 or 364106.8.peg.2652 or 364106.8.peg.3220 or 364106.8.peg.3220 or 364106.8.peg.4320 or 364106.8.peg.4320.
- Acetyl-CoA + Hexanoyl-CoA (n-C6:0CoA) <-> 3-Oxooctanoyl-CoA + CoA in the cytosol. acetyl-CoA C-acyltransferase (hexanoyl-CoA) (r) (EC 2.3.1.16), encoded by 364106.8.peg.2533 or 364106.8.peg.2652 or 364106.8.peg.3220 or 364106.8.peg.4320.
- Acetyl-CoA + Octanoyl-CoA (n-C8:0CoA) <-> 3-Oxodecanoyl-CoA + CoA in the cytosol. acetyl-CoA C-acyltransferase (octanoyl-CoA) (r) (EC 2.3.1.16), encoded by 364106.8.peg.2533 or 364106.8.peg.2652 or 364106.8.peg.3220 or 364106.8.peg.4320.
- Acetyl-CoA + Decanoyl-CoA (n-C10:0CoA) <-> 3-Oxododecanoyl-CoA + CoA in the cytosol. acetyl-CoA C-acyltransferase (decanoyl-CoA) (r) (EC 2.3.1.16), encoded by 364106.8.peg.2533 or 364106.8.peg.2652 or 364106.8.peg.3220 or 364106.8.peg.4320.
- Acetyl-CoA + Dodecanoyl-CoA (n-C12:0CoA) <-> 3-Oxotetradecanoyl-CoA + CoA in the cytosol. acetyl-CoA C-acyltransferase (dodecanoyl-CoA) (r) (EC 2.3.1.16), encoded by 364106.8.peg.2533 or 364106.8.peg.2652 or 364106.8.peg.3220 or 364106.8.peg.4320.
- Acetyl-CoA + Tetradecanoyl-CoA (n-C14:0CoA) <-> 3-oxopalmitoyl-CoA(4-) + CoA in the cytosol. acetyl-CoA C-acyltransferase (tetradecanoyl-CoA) (r) (EC 2.3.1.16), encoded by 364106.8.peg.2533 or 364106.8.peg.2652 or 364106.8.peg.3220 or 364106.8.peg.4320.
- Acetyl-CoA + ATP + Bicarbonate -> ADP + H+ + Malonyl-CoA + phosphate in the cytosol. Acetyl Coenzyme A Carboxylase (EC 6.4.1.2), encoded by 364106.8.peg.863.
- acyl carrier protein + Malonyl-CoA <-> CoA + Malonyl-[acyl-carrier protein] in the cytosol. Malonyl Coenzyme A-Acp Transacylase (EC 2.3.1.85), encoded by 364106.8.peg.1294 or 364106.8.peg.2245 or (364106.8.peg.2247 and 364106.8.peg.2251).
- acyl carrier protein + Acetyl-CoA <-> Acetyl-ACP + CoA in the cytosol. Acetyl Coenzyme A Acp Transacylase (EC 2.3.1.38), encoded by 364106.8.peg.1293 and 364106.8.peg.1297.
- gamma-butyrobetainyl-CoA + NAD+ <-> crotonobetainyl-CoA + H+ + NADH in the cytosol. Butyrobetainyl-CoA conversion to crotonobetainyl-CoA, no gene assigned.
- L-Carnitine + crotonobetainyl-CoA <-> L-Carnitinyl-CoA + crotonobetaine in the cytosol. crotonobetainyl-CoA: carnitine CoA transferase (EC 2.8.3.21), encoded by 364106.8.peg.172.